One subsystem of blankName (saracardoso/Metabolic_Models), a genome-scale metabolic model of Homo sapiens: 455 reactions and 65 genes (part 1 of 3).

1. Transport into the Mitochondria (Carnitine)
   ocosatetraenoylcarnitine [cytosol] ⇌ ocosatetraenoylcarnitine [mitochondria]
   Genes: SLC25A20

2. Aldehyde Dehydrogenase (Pristanal, NAD)
   H2O + NAD+ + 2(S)-pristanal → 2 H+ + NADH + pristanic acid  (cytosol)
   Genes: ALDH3A2
   Evidence: PMID 11591435, 8528251

3. Fatty-Acid- Coenzyme A Ligase, EC 6.2.1.3
   ATP + CoA + pristanic acid → AMP + PPi + Pristanoyl Coenzyme A  (cytosol)
   Genes: SLC27A2
   Evidence: PMID 11591435

4. Transport into the Mitochondria (Carnitine)
   eicosanoylcarnitine [cytosol] ⇌ eicosanoylcarnitine [mitochondria]
   Genes: SLC25A20

5. C160 Transport into the Mitochondria
   L-palmitoylcarnitine [cytosol] ⇌ L-palmitoylcarnitine [mitochondria]
   Genes: SLC25A20
   Evidence: PMID 14598172

6. C161 Transport into the Mitochondria, EC 2.3.1.21
   palmitoleoyl-carnitine [cytosol] ⇌ palmitoleoyl-carnitine [mitochondria]
   Genes: SLC25A20

7. C180 Transport into the Mitochondria
   stearoylcarnitine [cytosol] ⇌ stearoylcarnitine [mitochondria]
   Genes: SLC25A20
   Evidence: PMID 14598172

8. Arachidonic Acid Transport into the Mitochondria
   arachidonyl-carnitine [cytosol] ⇌ arachidonyl-carnitine [mitochondria]
   Genes: SLC25A20
   Evidence: PMID 14598172

9. C226 Transport into the Mitochondria
   docosahexaenoylcarnitine [cytosol] → docosahexaenoylcarnitine [mitochondria]
   Evidence: PMID 14598172 Closed in the default model.

10. Transport into the Mitochondria (Carnitine)
   (7Z,10Z,13Z,16Z,19Z)-docosapentaenoylcarnitine [cytosol] ⇌ (7Z,10Z,13Z,16Z,19Z)-docosapentaenoylcarnitine [mitochondria]
   Genes: SLC25A20

11. Transport into the Mitochondria (Carnitine), EC 3.5.4.12
   (4Z,7Z,10Z,13Z,16Z)-docosapentaenoylcarnitine [cytosol] ⇌ (4Z,7Z,10Z,13Z,16Z)-docosapentaenoylcarnitine [mitochondria]
   Genes: SLC25A20

12. Transport into the Mitochondria (Carnitine)
   eicosatrienoylcarnitine [cytosol] ⇌ eicosatrienoylcarnitine [mitochondria]
   Genes: SLC25A20

13. Transport of 2, 6 Dimethylheptanoyl Carnitine, Mitochondrial, EC 2.5.1.1
   2,6-dimethylheptanoyl-carnitine [cytosol] ⇌ 2,6-dimethylheptanoyl-carnitine [mitochondria]

14. 4, 8 Dimethylnonanoyl Carnitine Transport, Mitochondrial, EC 2.3.1.21
   4,8-dimethylnonanoylcarnitine [cytosol] ⇌ 4,8-dimethylnonanoylcarnitine [mitochondria]
   Evidence: PMID 9299016, 9819701

15. Transport of 8Z,11Z,14Z,17Z-Eicosatetraenoylcarnitine, Mitochondrial
   (8Z,11Z,14Z,17Z)-eicosatetraenoylcarnitine [cytosol] ⇌ (8Z,11Z,14Z,17Z)-eicosatetraenoylcarnitine [mitochondria]
   Genes: SLC25A20

16. Fatty-Acid- Coenzyme A Ligase, EC 6.2.1.3
   ATP + CoA + elaidate ⇌ (2E)-octadecenoyl-CoA + AMP + PPi  (cytosol)
   Genes: ACSL1
   Evidence: PMID 15292367

17. Carnitine O-Palmitoyltransferase, EC 2.3.1.21
   (2E)-octadecenoyl-CoA + L-carnitine ⇌ (9E)-octadecenoylcarnitine + CoA  (cytosol)
   Genes: CPT1A or CPT1C or CPT1B

18. Transport of (9E)-Octadecenoylcarnitine, Mitochondrial, EC 2.3.1.21
   (9E)-octadecenoylcarnitine [cytosol] ⇌ (9E)-octadecenoylcarnitine [mitochondria]
   Genes: SLC25A20

19. Carnitine Transferase, EC 2.6.1.1
   (9E)-octadecenoylcarnitine + CoA ⇌ (2E)-octadecenoyl-CoA + L-carnitine  (mitochondria)
   Genes: CPT2

20. Beta Oxidation Fatty Acid, EC 4.2.1.74
   (2E)-octadecenoyl-CoA + 5 CoA + 4 FAD + 5 H2O + 5 NAD+ → 5 acetyl-CoA + 4 FADH2 + 5 H+ + 5 NADH + octanoyl-CoA  (mitochondria)
   Genes: ACADM or ACADS

21. Acetyl Coenzyme A C-Acyltransferase, EC 2.3.1.16
   CoA + 3-Oxo-Cis-8-Tetradecenoyl Coenzyme A ⇌ acetyl-CoA + Cis-6-Dodecenoyl Coenzyme A  (mitochondria)
   Genes: HADHA or HADHB or ACAA2
   Evidence: PMID 10407780, 7775433

22. Acyl Coenzyme A Oxidase, EC 1.3.3.6
   O2 + Cis-6-Dodecenoyl Coenzyme A → H2O2 + trans,cis-lauro-2,6-dienoyl-CoA  (mitochondria)
   Genes: ACOX1
   Evidence: PMID 11356164, 7775433

23. Beta Oxidation of Med/Long Chain Fatty Acid, EC 1.3.99.3
   3 CoA + 3 FAD + 3 H2O + 3 NAD+ + octanoyl-CoA → 4 acetyl-CoA + 3 FADH2 + 3 H+ + 3 NADH  (mitochondria)
   Genes: ACADM or ACADS
   Evidence: PMID 2565344, 3035565

24. Trans-Oct-2-Enoyl Coenzyme A Reductase, EC 1.3.1.38
   NADP+ + octanoyl-CoA ⇌ (2E)-octenoyl-CoA + H+ + NADPH  (mitochondria)
   Genes: PECR or MECR
   Evidence: PMID 12654921

25. Acyl-CoA Oxidase, EC 1.3.3.6
   octanoyl-CoA + ubiquinone → (2E)-octenoyl-CoA + ubiquinol  (mitochondria)
   Genes: ACOX3 or ACOX1
   Evidence: PMID 17603022, 1774065, 3597357, 6240978, 7876265 Closed in the default model.

26. Fatty Acid Beta Oxidation (C8->C6), Mitochondrial
   CoA + FAD + H2O + NAD+ + octanoyl-CoA → acetyl-CoA + FADH2 + H+ + hexanoyl-CoA + NADH  (mitochondria)
   Genes: ACADM and ECHS1 and HADH and ACAA2
   Evidence: PMID 20195903, 20490924, 17143551 Closed in the default model.

27. Trans-Hex-2-Enoyl Coenzyme A Reductase, EC 1.3.1.38
   (2E)-hexenoyl-CoA + H+ + NADPH ⇌ hexanoyl-CoA + NADP+  (mitochondria)
   Genes: PECR or MECR
   Evidence: PMID 12654921

28. Acyl-CoA Oxidase, EC 1.3.3.6
   hexanoyl-CoA + ubiquinone → (2E)-hexenoyl-CoA + ubiquinol  (mitochondria)
   Genes: ACOX3 or ACOX1
   Evidence: PMID 17603022, 1774065, 3597357, 6240978, 7876265 Closed in the default model.

29. Fatty Acid Beta Oxidation (C6:1->C4:0), Mitochondrial
   (2E)-hexenoyl-CoA + CoA + H2O + NAD+ → acetyl-CoA + butyryl-CoA + H+ + NADH  (mitochondria)
   Genes: ECHS1 and HADH and ACAA2
   Evidence: PMID 20195903, 20490924, 17143551 Closed in the default model.

30. Fatty Acid Beta Oxidation (C4->C2), Mitochondrial
   butyryl-CoA + CoA + FAD + H2O + NAD+ → 2 acetyl-CoA + FADH2 + H+ + NADH  (mitochondria)
   Genes: ACADS and ECHS1 and HADH and ACAA2
   Evidence: PMID 20195903, 20490924, 17143551 Closed in the default model.

31. Fatty Acid Beta Oxidation (C6->C4), Mitochondrial
   CoA + FAD + H2O + hexanoyl-CoA + NAD+ → acetyl-CoA + butyryl-CoA + FADH2 + H+ + NADH  (mitochondria)
   Genes: ACADM and ECHS1 and HADH and ACAA2
   Evidence: PMID 20195903, 20490924, 17143551 Closed in the default model.

32. Acyl-Coenzyme A Hydrolase, Mitochondrial
   H2O + hexanoyl-CoA → CoA + H+ + Hexanoate (N-C6:0)  (mitochondria) Closed in the default model.

33. C161 Transport into the Mitochondria, EC 2.3.1.21
   CoA + hexadecenoylcarnitine(9) ⇌ (2E)-hexadecenoyl-CoA + L-carnitine  (mitochondria)
   Genes: CPT2

34. Beta Oxidation Fatty Acid, EC 4.2.1.74
   (2E)-hexadecenoyl-CoA + 4 CoA + 3 FAD + 4 H2O + 4 NAD+ → 4 acetyl-CoA + 3 FADH2 + 4 H+ + 4 NADH + octanoyl-CoA  (mitochondria)
   Genes: ACADM or ACADS

35. Trans-Hexadec-2-Enoyl Coenzyme A Reductase, EC 1.3.1.38
   NADP+ + palmitoyl-CoA ⇌ (2E)-hexadecenoyl-CoA + H+ + NADPH  (mitochondria)
   Genes: PECR or MECR
   Evidence: PMID 12654921

36. Transport of Octadecenoyl Coenzyme A into Mitochondrial Matrix, EC 2.3.1.21
   CoA + octadecenoylcarnitine(5) ⇌ L-carnitine + oleoyl-CoA  (mitochondria)
   Genes: CPT2
   Evidence: PMID 1528846, 1988962

37. Carnitine Transferase
   CoA + Alpha-Linolenyl Carnitine ⇌ L-carnitine + linolenoyl-CoA  (mitochondria)
   Genes: CPT2

38. Carnitine Transferase
   CoA + (9Z,12Z,15Z,18Z,21Z)-tetracosapentaenoylcarnitine ⇌ L-carnitine + (9Z,12Z,15Z,18Z,21Z)-tetracosapentaenoyl-CoA  (mitochondria)
   Genes: CPT2

39. Carnitine Transferase
   CoA + (6Z,9Z,12Z,15Z,18Z)-tetracosapentaenoylcarnitine ⇌ L-carnitine + (6Z,9Z,12Z,15Z,18Z)-tetracosapentaenoyl-CoA  (mitochondria)
   Genes: CPT2

40. Carnitine Transferase, EC 3.6.1.15
   CoA + (9Z,12Z,15Z,18Z)-tetracosatetraenoylcarnitine ⇌ L-carnitine + (9Z,12Z,15Z,18Z)-tetracosatetraenoyl-CoA  (mitochondria)
   Genes: CPT2

41. Active Transport
   L-carnitine [mitochondria] + propanoyl-CoA [cytosol] → L-carnitine [cytosol] + propanoyl-CoA [mitochondria]
   Evidence: PMID 12133002, 4475632, 5810070 Closed in the default model.

42. Carnitine O-Palmitoyltransferase, EC 2.3.1.21
   L-carnitine + (2E)-hexadecenoyl-CoA → CoA + hexadecenoylcarnitine(9)  (cytosol)
   Genes: CPT1A or CPT1C or CPT1B Closed in the default model.

43. C161 Transport into the Mitochondria, EC 2.3.1.21
   hexadecenoylcarnitine(9) [cytosol] → hexadecenoylcarnitine(9) [mitochondria]
   Genes: SLC25A20 Closed in the default model.

44. Transport of Octadecenoyl Coenzyme A into Mitochondrial Matrix, EC 2.3.1.21
   L-carnitine + oleoyl-CoA → CoA + octadecenoylcarnitine(5)  (cytosol)
   Genes: CPT1A or CPT1C or CPT1B
   Evidence: PMID 1988962 Closed in the default model.

45. C181 Transport into the Mitochondria, EC 2.3.1.21
   octadecenoylcarnitine(5) [cytosol] ⇌ octadecenoylcarnitine(5) [mitochondria]
   Genes: SLC25A20
   Evidence: PMID 14598172

46. Carnitine Octadecenoyl Transferase
   CoA + octadecenoylcarnitine(5) ⇌ L-carnitine + oleoyl-CoA  (cytosol)
   Evidence: PMID 21749716

47. Carnitine O-Palmitoyltransferase, EC 2.3.1.21
   L-carnitine + linolenoyl-CoA ⇌ CoA + Alpha-Linolenyl Carnitine  (cytosol)
   Genes: CPT1A or CPT1C or CPT1B

48. Transport into the Mitochondria (Carnitine)
   Alpha-Linolenyl Carnitine [cytosol] ⇌ Alpha-Linolenyl Carnitine [mitochondria]
   Genes: SLC25A20

49. Production of Decanoylcarnitine
   decanoyl-CoA + L-carnitine ⇌ CoA + Decanoyl Carnitine  (cytosol)
   Genes: CPT1A or CPT1C or CPT1B
   Evidence: PMID 18767270, 18075239

50. Transport of Decanoyl Carnitine into Extra Cellular Space
   Decanoyl Carnitine [cytosol] → Decanoyl Carnitine [extracellular]
   Evidence: PMID 19720082 Closed in the default model.

51. Production of Sebacoylcarnitine
   L-carnitine + Sebacoyl Coenzyme A → CoA + Sebacoyl Carnitine  (cytosol)
   Genes: CPT1A or CPT1C or CPT1B
   Evidence: PMID 20173117 Closed in the default model.

52. Transport of Sebacoyl Carnitine into Cytosol
   Sebacoyl Carnitine [peroxisome] ⇌ Sebacoyl Carnitine [cytosol]
   Genes: SLC25A20
   Evidence: PMID 18264800

53. Transport of Sebacoyl Carnitine into Extra Cellular Space
   Sebacoyl Carnitine [cytosol] → Sebacoyl Carnitine [extracellular]
   Evidence: PMID 6959231, 3119938 Closed in the default model.

54. Production of 3-Ohdecanoylcarnitinec
   L-carnitine + (S)-hydroxydecanoyl-CoA ⇌ CoA + 3-Hydroxydecanoylcarnitine  (cytosol)
   Genes: CPT1A or CPT1C or CPT1B
   Evidence: PMID 10657396, 15794660

55. Transport of 3-Hydroxydecanoyl Carnitine into Extra Cellular Space
   3-Hydroxydecanoylcarnitine [cytosol] → 3-Hydroxydecanoylcarnitine [extracellular]
   Evidence: PMID 19720082 Closed in the default model.

56. Production of Dodecanoylcarnitine
   lauroyl-CoA + L-carnitine → CoA + Lauroyl Carnitine  (cytosol)
   Genes: CPT1A or CPT1C or CPT1B
   Evidence: PMID 12828998, 9498103, 3955080 Closed in the default model.

57. Transport of Lauroyl Carnitine into Extra Cellular Space
   Lauroyl Carnitine [cytosol] → Lauroyl Carnitine [extracellular]
   Evidence: PMID 21463612, 12828998, 9498103, 20026021 Closed in the default model.

58. Production of 3-Ohdodecanoylcarnitinec
   L-carnitine + (S)-3-hydroxydodecanoyl-CoA ⇌ CoA + 3-Hydroxydodecanoylcarnitine  (cytosol)
   Genes: CPT1A or CPT1C or CPT1B
   Evidence: PMID 10657396, 15794660

59. Transport of 3-Hydroxydodecanoyl Carnitine into Extra Cellular Space
   3-Hydroxydodecanoylcarnitine [cytosol] → 3-Hydroxydodecanoylcarnitine [extracellular]
   Evidence: PMID 15535801 Closed in the default model.

60. Production of Myristoylcarnitine
   L-carnitine + myristoyl-CoA ⇌ CoA + tetradecanoylcarnitine  (cytosol)
   Genes: CPT1A or CPT1C or CPT1B
   Evidence: PMID 19137688, 15653102, 12403251

61. Production of 3-Hydroxytetradecenoyl Carnitine
   L-carnitine + 3-Hydroxy Tetradecenoyl-7 Coenzyme A ⇌ CoA + 3-Hydroxy Tetradecenoyl-7-Carnitine  (cytosol)
   Genes: CPT1A or CPT1C or CPT1B
   Evidence: PMID 21281499

62. Excretion of 3-Hydroxy Tetradecenoyl-7-Carnitine
   3-Hydroxy Tetradecenoyl-7-Carnitine [cytosol] → 3-Hydroxy Tetradecenoyl-7-Carnitine [extracellular]
   Evidence: PMID 21281499 Closed in the default model.

63. Production of Tetradecadienoylcarnitine
   L-carnitine + Tetradecadienoyl Coenzyme A → CoA + Tetradecadienoyl Carnitine  (cytosol)
   Genes: CPT1A or CPT1C or CPT1B
   Evidence: PMID 11433098 Closed in the default model.

64. Transport of Tetradecadienoyl Carnitine into Extra Cellular Space
   Tetradecadienoyl Carnitine [cytosol] → Tetradecadienoyl Carnitine [extracellular]
   Evidence: PMID 19720082 Closed in the default model.

65. Production of 3-Hydroxytetradeca Dienoyl Carnitine
   L-carnitine + 3-Hydroxy Trans5,8Tetradecadienoyl Coenzyme A ⇌ CoA + 3-Hydroxy Trans5,8Tetradecadienoyl Carnitine  (cytosol)
   Genes: CPT1A or CPT1C or CPT1B
   Evidence: PMID 21281499

66. Excretion of 3-Hydroxy Trans5,8Tetradecadienoyl Carnitine
   3-Hydroxy Trans5,8Tetradecadienoyl Carnitine [cytosol] → 3-Hydroxy Trans5,8Tetradecadienoyl Carnitine [extracellular]
   Evidence: PMID 21281499 Closed in the default model.

67. Production of 3-Hydroxytetradecanoylcarnitine
   L-carnitine + (S)-3-hydroxytetradecanoyl-CoA ⇌ CoA + 3-Hydroxy-Tetradecanoyl Carnitine  (cytosol)
   Genes: CPT1A or CPT1C or CPT1B
   Evidence: PMID 15896654

68. Transport of 3-Hydroxy-Tetradecanoyl Carnitine into Extra Cellular Space
   3-Hydroxy-Tetradecanoyl Carnitine [cytosol] → 3-Hydroxy-Tetradecanoyl Carnitine [extracellular]
   Evidence: PMID 20583174 Closed in the default model.

69. Production of 3-Hydroxyhexadecenoylcarnitine
   L-carnitine + 3-Hydroxyhexadecenoyl Coenzyme A ⇌ CoA + 3-Hydroxyhexadecenoylcarnitine  (cytosol)
   Genes: CPT1A or CPT1C or CPT1B
   Evidence: PMID 15794660

70. Transport of 3-Hydroxyhexadecenoyl Carnitine into Extra Cellular Space
   3-Hydroxyhexadecenoylcarnitine [cytosol] → 3-Hydroxyhexadecenoylcarnitine [extracellular]
   Evidence: PMID 19720082 Closed in the default model.

71. Production of 3-Hydroxy Hexadecadienoyl Carnitine
   L-carnitine + 3-Hydroxy Trans7,10-Hexadecadienoyl Coenzyme A ⇌ CoA + 3-Hydroxy Trans7,10-Hexadecadienoyl Carnitine  (cytosol)
   Genes: CPT1A or CPT1C or CPT1B
   Evidence: PMID 21281499

72. Excretion of 3-Hydroxy Trans7,10-Hexadecadienoyl Carnitine
   3-Hydroxy Trans7,10-Hexadecadienoyl Carnitine [cytosol] → 3-Hydroxy Trans7,10-Hexadecadienoyl Carnitine [extracellular]
   Evidence: PMID 21281499 Closed in the default model.

73. Production of Hexadecanedioylcarnitine
   L-carnitine + Hexadecanedioyl Coenzyme A ⇌ CoA + Hexadecanedioic Acid Mono-L-Carnitine Ester  (cytosol)
   Genes: CPT1A or CPT1C or CPT1B
   Evidence: PMID 20173117

74. Transport of Hexadecanedioic Acid Mono-L-Carnitine Ester into Extra Cellular Space
   Hexadecanedioic Acid Mono-L-Carnitine Ester [cytosol] → Hexadecanedioic Acid Mono-L-Carnitine Ester [extracellular]
   Evidence: PMID 2064600 Closed in the default model.

75. Production of 3-Hydroxyhexadecanoylcarnitinec
   L-carnitine + 3-Hydroxyhexadecanoyl Coenzyme A ⇌ CoA + 3-Hydroxyhexadecanoylcarnitine  (cytosol)
   Genes: CPT1A or CPT1C or CPT1B
   Evidence: PMID 15794660

76. Transport of 3-Hydroxyhexadecanoyl Carnitine into Extra Cellular Space
   3-Hydroxyhexadecanoylcarnitine [cytosol] → 3-Hydroxyhexadecanoylcarnitine [extracellular]
   Evidence: PMID 19720082 Closed in the default model.

77. Production of 3-Hydroxyoctadecadienoylcarnitine
   L-carnitine + 3-Hydroxyoctadecadienoyl Coenzyme A ⇌ CoA + 3-Hydroxyoctadecadienoylcarnitine  (cytosol)
   Genes: CPT1A or CPT1C or CPT1B
   Evidence: PMID 15794660

78. Transport of 3-Hydroxyoctadecadienoyl Carnitine into Extra Cellular Space
   3-Hydroxyoctadecadienoylcarnitine [cytosol] → 3-Hydroxyoctadecadienoylcarnitine [extracellular] Closed in the default model.

79. Production of 3-Hydroxyoctadecanoylcarnitine
   L-carnitine + (S)-3-Hydroxyoctadecanoyl Coenzyme A ⇌ CoA + 3-Hydroxyoctadecanoyl Carnitine  (cytosol)
   Genes: CPT1A or CPT1C or CPT1B
   Evidence: PMID 7977144

80. Transport of 3-Hydroxyoctadecanoyl Carnitine into Extra Cellular Space
   3-Hydroxyoctadecanoyl Carnitine [cytosol] → 3-Hydroxyoctadecanoyl Carnitine [extracellular]
   Evidence: PMID 19720082 Closed in the default model.

81. Production of 3-Hydroxybytyryl Carnitinec
   L-carnitine + (R)-3-hydroxybutanoyl-CoA ⇌ CoA + 3-Hydroxy Butyryl Carnitine  (cytosol)
   Genes: CPT1A or CPT1C or CPT1B
   Evidence: PMID 17442642

82. Transport of 3-Hydroxy Butyryl Carnitine into Extra Cellular Space
   3-Hydroxy Butyryl Carnitine [cytosol] → 3-Hydroxy Butyryl Carnitine [extracellular]
   Evidence: PMID 20157782, 17347912, 11489939 Closed in the default model.

83. Production of Isovalerylcarnitine
   L-carnitine + isovaleryl-CoA ⇌ CoA + Isovaleryl Carnitine  (cytosol)
   Genes: CPT1A or CPT1C or CPT1B
   Evidence: PMID 20807522, 20591710

84. Transport of Isovaleryl Carnitine into the Extra Cellular Space
   Isovaleryl Carnitine [cytosol] → Isovaleryl Carnitine [extracellular]
   Evidence: PMID 19720082 Closed in the default model.

85. Production of Tiglylcarnitine
   L-carnitine + tiglyl-CoA ⇌ CoA + Tiglyl Carnitine  (cytosol)
   Genes: CPT1A or CPT1C or CPT1B
   Evidence: PMID 8930414, 14518824

86. Transport of Tiglyl Carnitine into the Extra Cellular Fluid
   Tiglyl Carnitine [cytosol] → Tiglyl Carnitine [extracellular]
   Evidence: PMID 20157782 Closed in the default model.

87. Production of Hexanoylcarnitine
   hexanoyl-CoA + L-carnitine ⇌ CoA + Hexanoyl Carnitine  (cytosol)
   Genes: CPT1A or CPT1C or CPT1B
   Evidence: PMID 8214594, 8496747, 8491807

88. Transport of Hexanoyl Carnitine into the Extra Cellular Fluid
   Hexanoyl Carnitine [cytosol] → Hexanoyl Carnitine [extracellular]
   Evidence: PMID 19720082 Closed in the default model.

89. Production of Adipoylcarnitine
   L-carnitine + Adipoyl Coenzyme A → CoA + Adipoyl Carnitine  (cytosol)
   Genes: CPT1A or CPT1C or CPT1B Closed in the default model.

90. Transport of Adipoyl Carnitine into Cytosol
   Adipoyl Carnitine [peroxisome] ⇌ Adipoyl Carnitine [cytosol]
   Genes: SLC25A20
   Evidence: PMID 18264800

91. Transport of Adipoyl Carnitine into the Extra Cellular Fluid
   Adipoyl Carnitine [cytosol] → Adipoyl Carnitine [extracellular]
   Evidence: PMID 19720082 Closed in the default model.

92. Production of Suberylcarnitine
   L-carnitine + Suberyl Coenzyme A → CoA + Suberyl Carnitine  (cytosol)
   Genes: CPT1A or CPT1C or CPT1B Closed in the default model.

93. Transport of Suberyl Carnitine into the Extra Cellular Space
   Suberyl Carnitine [cytosol] → Suberyl Carnitine [extracellular]
   Evidence: PMID 6959231 Closed in the default model.

94. Transport of Suberyl Carnitine into Cytosol
   Suberyl Carnitine [peroxisome] ⇌ Suberyl Carnitine [cytosol]
   Genes: SLC25A20
   Evidence: PMID 18264800

95. Formation of Dodecanedioyl Carnitine
   L-carnitine + Dodecanedioyl Coenzyme A → CoA + Dodecanedioyl Carnitine  (cytosol)
   Genes: CPT1A or CPT1C or CPT1B
   Evidence: PMID 16146704 Closed in the default model.

96. Excretion of Dodecanedioyl Carnitine
   Dodecanedioyl Carnitine [cytosol] → Dodecanedioyl Carnitine [extracellular]
   Evidence: PMID 16146704 Closed in the default model.

97. Transport of Dodecanedioyl Carnitine into Cytosol
   Dodecanedioyl Carnitine [peroxisome] ⇌ Dodecanedioyl Carnitine [cytosol]
   Genes: SLC25A20
   Evidence: PMID 18264800

98. Malonylcoa->Malonylcarnitine
   L-carnitine + malonyl-CoA → CoA + Malonyl Carnitine  (cytosol)
   Genes: CPT1A or CPT1C or CPT1B
   Evidence: PMID 12651823, 18192268 Closed in the default model.

99. Transport of Malonyl Carnitine into Extra Cellular Space
   Malonyl Carnitine [cytosol] → Malonyl Carnitine [extracellular]
   Evidence: PMID 19720082 Closed in the default model.

100. Succ->C4Dcc
   L-carnitine + succinyl-CoA ⇌ CoA + Succinyl Carnitine  (cytosol)
   Genes: CPT1A or CPT1C or CPT1B
   Evidence: PMID 15060085

101. Transport of Succinyl Carnitine into Cytosol
   Succinyl Carnitine [peroxisome] ⇌ Succinyl Carnitine [cytosol]
   Genes: SLC25A20
   Evidence: PMID 18264800

102. Transport of Succinyl Carnitine into the Extra Cellular Space
   Succinyl Carnitine [cytosol] → Succinyl Carnitine [extracellular]
   Evidence: PMID 9266369 Closed in the default model.

103. Production of Glutaryl Carnitine
   H+ + L-carnitine + glutaryl-CoA ⇌ CoA + Glutaryl Carnitine  (cytosol)
   Genes: CPT1A or CPT1C or CPT1B
   Evidence: PMID 16602100

104. Transport of Glutaryl Carnitine into the Extra Cellular Fluid
   Glutaryl Carnitine [cytosol] → Glutaryl Carnitine [extracellular]
   Evidence: PMID 19720082 Closed in the default model.

105. (3-Hydroxyisovalerylcoa->3-Hydroxyisovalerylcarnitine)
   L-carnitine + 3-Hydroxyisovaleryl Coenzyme A ⇌ CoA + 3-Hydroxy-Isovaleryl Carnitine  (cytosol)
   Genes: CPT1A or CPT1C or CPT1B
   Evidence: PMID 8582058

106. Transport of 3-Hydroxy-Isovaleryl Carnitine into Extra Cellular Space
   3-Hydroxy-Isovaleryl Carnitine [cytosol] → 3-Hydroxy-Isovaleryl Carnitine [extracellular]
   Evidence: PMID 19720082 Closed in the default model.

107. Transport of 11-Octadecenoyl Carnitine into the Mitochondrial Matrix
   L-carnitine + 11-Octadecenoyl Coenzyme A ⇌ CoA + 11-Octadecenoyl Carnitine  (cytosol)
   Genes: CPT1A or CPT1C or CPT1B

108. Transport of 11-Octadecenoyl Carnitine into the Mitochondrial Matrix
   11-Octadecenoyl Carnitine [cytosol] ⇌ 11-Octadecenoyl Carnitine [mitochondria]
   Genes: SLC25A20

109. Transport of 11-Octadecenoyl Carnitine into the Mitochondrial Matrix
   CoA + 11-Octadecenoyl Carnitine ⇌ L-carnitine + 11-Octadecenoyl Coenzyme A  (mitochondria)
   Genes: CPT2

110. Beta Oxidation Fatty Acid, EC 4.2.1.74
   5 CoA + 4 FAD + 5 H2O + 5 NAD+ + 11-Octadecenoyl Coenzyme A → 5 acetyl-CoA + 4 FADH2 + 5 H+ + 5 NADH + octanoyl-CoA  (mitochondria)
   Genes: ACADM or ACADS

111. Fatty Acid Beta Oxidation (C18:1->C16:1), Mitochondrial
   CoA + FAD + H2O + NAD+ + 11-Octadecenoyl Coenzyme A → acetyl-CoA + FADH2 + H+ + NADH + palmitoleoyl-CoA  (mitochondria)
   Genes: ACADVL and HADHA and HADHB
   Evidence: PMID 20195903, 20490924, 17143551

112. Beta Oxidation Fatty Acid, EC 4.2.1.74
   4 CoA + 3 FAD + 4 H2O + 4 NAD+ + palmitoleoyl-CoA → 4 acetyl-CoA + 3 FADH2 + 4 H+ + 4 NADH + octanoyl-CoA  (mitochondria)
   Genes: ACADM or ACADS

113. Fatty Acid Beta Oxidation (C16:1->C14:1), Mitochondrial
   CoA + FAD + H2O + NAD+ + palmitoleoyl-CoA → acetyl-CoA + FADH2 + H+ + NADH + 7-Tetradecenoyl Coenzyme A  (mitochondria)
   Genes: ACADVL and HADHA and HADHB
   Evidence: PMID 20195903, 20490924, 17143551

114. Fatty Acid Beta Oxidation (C14:1->C12:1), Mitochondrial
   CoA + FAD + H2O + NAD+ + 7-Tetradecenoyl Coenzyme A → acetyl-CoA + FADH2 + H+ + NADH + 5-Dodecenoyl Coenzyme A  (mitochondria)
   Genes: ACADVL and HADHA and HADHB
   Evidence: PMID 20195903, 20490924, 17143551

115. Fatty Acid Beta Oxidation (C12:1->C10:1), Mitochondrial
   CoA + FAD + H2O + NAD+ + 5-Dodecenoyl Coenzyme A → acetyl-CoA + FADH2 + H+ + NADH + trans-3-decenoyl-CoA  (mitochondria)
   Genes: ACADM and ECHS1 and HADH and ACAA2
   Evidence: PMID 20195903, 20490924, 17143551

116. Fatty Acid Beta Oxidation (C14:1->C14:1Oh), Mitochondrial
   FAD + H2O + 7-Tetradecenoyl Coenzyme A → FADH2 + 3-Hydroxy Tetradecenoyl-7 Coenzyme A  (mitochondria)
   Genes: ACADVL and HADHA
   Evidence: PMID 21281499

117. Transport of 3-Hydroxytetradecenoyl Coenzyme A from Mitochondria into Cytosol
   3-Hydroxy Tetradecenoyl-7 Coenzyme A [mitochondria] ⇌ 3-Hydroxy Tetradecenoyl-7 Coenzyme A [cytosol]
   Genes: DBI
   Evidence: PMID 20511713, 11859412, 16908521, 8001684

118. Production of 3-Hydroxyhexadecenoylcoa
   FAD + H2O + palmitoleoyl-CoA → FADH2 + 3-Hydroxyhexadecenoyl Coenzyme A  (mitochondria)
   Genes: ACADVL and HADHA
   Evidence: PMID 9510849, 10657369

119. Transport of 3-Hydroxyhexadecenoylcoa from Mitochondria into the Cytosol
   3-Hydroxyhexadecenoyl Coenzyme A [mitochondria] ⇌ 3-Hydroxyhexadecenoyl Coenzyme A [cytosol]
   Genes: DBI
   Evidence: PMID 20511713, 11859412, 16908521, 8001684

120. Beta Oxidation of Fatty Acid, EC 4.2.1.74
   5 CoA + 2 FAD + 5 H2O + linolenoyl-CoA + 5 NAD+ → 5 acetyl-CoA + 2 FADH2 + 5 H+ + 5 NADH + octanoyl-CoA  (mitochondria)
   Genes: ACADM or ACADS

121. Fatty Acid Beta Oxidation (C18:3->C16:3), Mitochondrial
   CoA + FAD + H2O + linolenoyl-CoA + NAD+ → acetyl-CoA + FADH2 + H+ + NADH + 7,10,13-Hexadecatrienoyl Coenzyme A  (mitochondria)
   Genes: ACADVL and HADHA and HADHB
   Evidence: PMID 20195903, 20490924, 17143551

122. Fatty Acid Beta Oxidation (C16:3->C14:3), Mitochondrial
   CoA + FAD + H2O + NAD+ + 7,10,13-Hexadecatrienoyl Coenzyme A → acetyl-CoA + FADH2 + H+ + NADH + 5,8,11-Tetradecatrienoyl Coenzyme A  (mitochondria)
   Genes: ACADVL and HADHA and HADHB
   Evidence: PMID 20195903, 20490924, 17143551

123. Fatty Acid Beta Oxidation (C14:3->C12:3), Mitochondrial
   CoA + FAD + H2O + NAD+ + 5,8,11-Tetradecatrienoyl Coenzyme A → acetyl-CoA + FADH2 + H+ + NADH + 3,6,9-Dodecatrienoyl Coenzyme A  (mitochondria)
   Genes: ACADVL and HADHA and HADHB
   Evidence: PMID 20195903, 20490924, 17143551

124. Isomerization (C12:3), Mitochondrial
   3,6,9-Dodecatrienoyl Coenzyme A → 2,6,9-Dodecatrienoyl Coenzyme A  (mitochondria)
   Genes: ECI1
   Evidence: PMID 15351645

125. Fatty Acid Beta Oxidation (C12:3->C10:2), Mitochondrial
   CoA + H2O + NAD+ + 2,6,9-Dodecatrienoyl Coenzyme A → acetyl-CoA + H+ + NADH + 4,7-Decadienoyl Coenzyme A  (mitochondria)
   Genes: ECHS1 and HADH and ACAA2
   Evidence: PMID 20195903, 20490924, 17143551

126. Fatty Acid Beta Oxidation (C10:2->C10:3), Mitochondrial
   FAD + 4,7-Decadienoyl Coenzyme A → FADH2 + 2,4,7-Decatrienoyl Coenzyme A  (mitochondria)
   Genes: ACADM
   Evidence: PMID 15337167

127. Fatty Acid Beta Oxidation (C10:3->C10:2), Mitochondrial
   H+ + NADPH + 2,4,7-Decatrienoyl Coenzyme A → NADP+ + 3,7-Decadienoyl Coenzyme A  (mitochondria)
   Genes: DECR1
   Evidence: PMID 7818482

128. Isomerization (C10:2), Mitochondrial
   3,7-Decadienoyl Coenzyme A → 2,7-Decadienoyl Coenzyme A  (mitochondria)
   Genes: ECI1
   Evidence: PMID 15351645

129. Fatty Acid Beta Oxidation (C10:2->C8:1), Mitochondrial
   CoA + H2O + NAD+ + 2,7-Decadienoyl Coenzyme A → acetyl-CoA + H+ + NADH + 5-Octenoyl Coenzyme A  (mitochondria)
   Genes: ECHS1 and HADH and ACAA2
   Evidence: PMID 20195903, 20490924, 17143551

130. Fatty Acid Beta Oxidation (C8:1->C6:1), Mitochondrial
   CoA + FAD + H2O + NAD+ + 5-Octenoyl Coenzyme A → acetyl-CoA + FADH2 + H+ + NADH + 3-Hexenoyl Coenzyme A  (mitochondria)
   Genes: ACADM and ECHS1 and HADH and ACAA2
   Evidence: PMID 20195903, 20490924, 17143551

131. Isomerization (C6:1), Mitochondrial
   3-Hexenoyl Coenzyme A → (2E)-hexenoyl-CoA  (mitochondria)
   Genes: ECI1
   Evidence: PMID 15351645

132. Hydrolysis of 7, 10, 13-Hexadecatrienoylcoa to 7, 10, 13-Hexadecatrienoic Acid, EC 3.1.2.2
   H2O + 7,10,13-Hexadecatrienoyl Coenzyme A → CoA + H+ + (Z,Z,Z)-7,10,13-Hexadecatrienoic Acid  (mitochondria)
   Genes: ACOT7 or ACOT8 or ACOT13 or ACOT2
   Evidence: PMID 11755680 Closed in the default model.

133. Beta Oxidation Fatty Acid, EC 4.2.1.74
   5 CoA + 4 FAD + 5 H2O + 5 NAD+ + oleoyl-CoA → 5 acetyl-CoA + 4 FADH2 + 5 H+ + 5 NADH + octanoyl-CoA  (mitochondria)
   Genes: ACADM or ACADS

134. Fatty-Acid- Coenzyme A Ligase, EC 6.2.1.3
   ATP + CoA + Phytanate ⇌ AMP + phytanoyl-CoA + PPi  (cytosol)
   Genes: SLC27A2

135. Fatty-Acid- Coenzyme A Ligase (Butanoate), Mitochondrial, EC 6.2.1.2
   ATP + CoA + butyrate → AMP + butyryl-CoA + PPi  (mitochondria)
   Genes: ACSM1
   Evidence: PMID 11470804, 3297476

136. Beta Oxidation of Long Chain Fatty Acid (Odd Chain), EC 1.3.99.3
   7 CoA + 7 FAD + 7 H2O + heptadecanoyl-CoA + 7 NAD+ → 7 acetyl-CoA + 7 FADH2 + 7 H+ + 7 NADH + propanoyl-CoA  (mitochondria)
   Genes: ACADM
   Evidence: PMID 2565344

137. Beta Oxidation of Fatty Acid, EC 4.2.1.74
   5 CoA + 3 FAD + 5 H2O + linoleoyl-CoA + 5 NAD+ → 5 acetyl-CoA + 3 FADH2 + 5 H+ + 5 NADH + octanoyl-CoA  (mitochondria)
   Genes: ACADM or ACADS

138. Beta Oxidation of Fatty Acid, EC 4.2.1.74
   (6Z,9Z)-octadecadienoyl-CoA + 5 CoA + 3 FAD + 5 H2O + 5 NAD+ → 5 acetyl-CoA + 3 FADH2 + 5 H+ + 5 NADH + octanoyl-CoA  (mitochondria)
   Genes: ACADM or ACADS

139. Beta Oxidation of Long Chain Fatty Acid, EC 4.2.1.74
   CoA + eicosanoyl-CoA + FAD + H2O + NAD+ → acetyl-CoA + FADH2 + H+ + NADH + stearoyl-CoA  (mitochondria)
   Genes: ACADM or ACADS

140. Beta Oxidation of Long Chain Fatty Acid, EC 1.3.99.3
   CoA + FAD + H2O + NAD+ + stearoyl-CoA → acetyl-CoA + FADH2 + H+ + NADH + palmitoyl-CoA  (mitochondria)
   Genes: ACADM or ACADS
   Evidence: PMID 2565344, 3035565

141. Beta Oxidation of Long Chain Fatty Acid, EC 1.3.99.3
   7 CoA + 7 FAD + 7 H2O + 7 NAD+ + palmitoyl-CoA → 8 acetyl-CoA + 7 FADH2 + 7 H+ + 7 NADH  (mitochondria)
   Genes: ACADM or ACADS
   Evidence: PMID 2565344, 3035565

142. Beta Oxidation of Long Chain Fatty Acid, EC 4.2.1.74
   4 CoA + 4 FAD + 4 H2O + 4 NAD+ + palmitoyl-CoA → 4 acetyl-CoA + 4 FADH2 + 4 H+ + 4 NADH + octanoyl-CoA  (mitochondria)
   Genes: ACADM or ACADS

143. Palmitoyl Coenzyme A:Oxygen 2-Oxidoreductase, EC 1.3.99.3
   palmitoyl-CoA + ubiquinone → (2E)-hexadecenoyl-CoA + ubiquinol  (mitochondria)
   Genes: ACADVL or ACOX3 or ACADL or ACADM or ACOX1
   Evidence: PMID 17603022, 1774065, 3597357, 6240978, 7876265 Closed in the default model.

144. Fatty Acid Beta Oxidation (C16->C14), Mitochondrial
   CoA + FAD + H2O + NAD+ + palmitoyl-CoA → acetyl-CoA + FADH2 + H+ + myristoyl-CoA + NADH  (mitochondria)
   Genes: ACADVL and HADHA and HADHB
   Evidence: PMID 20195903, 20490924, 17143551

145. Beta Oxidation of Long Chain Fatty Acid, EC 1.3.99.3
   6 CoA + 6 FAD + 6 H2O + myristoyl-CoA + 6 NAD+ → 7 acetyl-CoA + 6 FADH2 + 6 H+ + 6 NADH  (mitochondria)
   Genes: ACADM or ACADS
   Evidence: PMID 2565344

146. Trans-Tetradec-2-Enoyl Coenzyme A Reductase, EC 1.3.1.38
   myristoyl-CoA + NADP+ ⇌ (2E)-tetradecenoyl-CoA + H+ + NADPH  (mitochondria)
   Genes: PECR or MECR
   Evidence: PMID 12654921

147. Acyl-CoA Oxidase, EC 1.3.3.6
   myristoyl-CoA + ubiquinone → (2E)-tetradecenoyl-CoA + ubiquinol  (mitochondria)
   Genes: ACOX3 or ACOX1
   Evidence: PMID 17603022, 1774065, 3597357, 6240978, 7876265 Closed in the default model.

148. Fatty Acid Beta Oxidation (C14->C12), Mitochondrial
   CoA + FAD + H2O + myristoyl-CoA + NAD+ → acetyl-CoA + FADH2 + H+ + lauroyl-CoA + NADH  (mitochondria)
   Genes: ACADVL and HADHA and HADHB
   Evidence: PMID 20195903, 20490924, 17143551

149. Trans-Dodec-2-Enoyl Coenzyme A Reductase, EC 1.3.1.38
   lauroyl-CoA + NADP+ ⇌ (2E)-dodecenoyl-CoA + H+ + NADPH  (mitochondria)
   Genes: PECR or MECR
   Evidence: PMID 12654921

150. Acyl-CoA Oxidase, EC 1.3.3.6
   lauroyl-CoA + ubiquinone → (2E)-dodecenoyl-CoA + ubiquinol  (mitochondria)
   Genes: ACOX3 or ACOX1
   Evidence: PMID 17603022, 1774065, 3597357, 6240978, 7876265 Closed in the default model.

151. Fatty Acid Beta Oxidation (C12->C10), Mitochondrial
   CoA + FAD + H2O + lauroyl-CoA + NAD+ → acetyl-CoA + decanoyl-CoA + FADH2 + H+ + NADH  (mitochondria)
   Genes: ACADM and ECHS1 and HADH and ACAA2
   Evidence: PMID 20195903, 20490924, 17143551

152. Trans-Dec-2-Enoyl Coenzyme A Reductase, EC 1.3.1.38
   decanoyl-CoA + NADP+ ⇌ (2E)-decenoyl-CoA + H+ + NADPH  (mitochondria)
   Genes: PECR or MECR
   Evidence: PMID 12654921

153. Fatty Acid Beta Oxidation (C10:1->C8), Mitochondrial
   (2E)-decenoyl-CoA + CoA + H2O + NAD+ → acetyl-CoA + H+ + NADH + octanoyl-CoA  (mitochondria)
   Genes: ECHS1 and HADH and ACAA2
   Evidence: PMID 20195903, 20490924, 17143551 Closed in the default model.

154. Acyl-CoA Oxidase, EC 1.3.3.6
   decanoyl-CoA + ubiquinone → (2E)-decenoyl-CoA + ubiquinol  (mitochondria)
   Genes: ACOX3 or ACOX1
   Evidence: PMID 17603022, 1774065, 3597357, 6240978, 7876265 Closed in the default model.

155. Fatty Acid Beta Oxidation (C10->Ohc10), Mitochondrial
   decanoyl-CoA + FAD + H2O → (S)-hydroxydecanoyl-CoA + FADH2  (mitochondria)
   Genes: ACADM and ECHS1
   Evidence: PMID 1730577, 1912723, 7318031

156. Transport of (S)-3-Hydroxydecanoyl Coenzyme A from Mitochondria into the Cytosol
   (S)-hydroxydecanoyl-CoA [mitochondria] ⇌ (S)-hydroxydecanoyl-CoA [cytosol]
   Genes: DBI
   Evidence: PMID 20511713, 11859412, 16908521, 8001684

157. Fatty Acid Beta Oxidation (C10->C8), Mitochondrial
   CoA + decanoyl-CoA + FAD + H2O + NAD+ → acetyl-CoA + FADH2 + H+ + NADH + octanoyl-CoA  (mitochondria)
   Genes: ACADM and ECHS1 and HADH and ACAA2
   Evidence: PMID 20195903, 20490924, 17143551 Closed in the default model.

158. Fatty Acid Beta Oxidation (C12->Ohc12), Mitochondrial
   FAD + H2O + lauroyl-CoA → (S)-3-hydroxydodecanoyl-CoA + FADH2  (mitochondria)
   Genes: ACADM and ECHS1
   Evidence: PMID 1730577

159. Transport of (S)-3-Hydroxydodecanoyl Coenzyme A from Mitochondria into the Cytosol
   (S)-3-hydroxydodecanoyl-CoA [mitochondria] ⇌ (S)-3-hydroxydodecanoyl-CoA [cytosol]
   Genes: DBI
   Evidence: PMID 20511713, 11859412, 16908521, 8001684

160. Fatty Acid Beta Oxidation (C14->C14Oh), Mitochondrial
   FAD + H2O + myristoyl-CoA → (S)-3-hydroxytetradecanoyl-CoA + FADH2  (mitochondria)
   Genes: ACADVL and HADHA
   Evidence: PMID 11427448

161. Transport of (S)-3-Hydroxytetradecanoyl Coenzyme A from Mitochondria into the Cytosol
   (S)-3-hydroxytetradecanoyl-CoA [mitochondria] ⇌ (S)-3-hydroxytetradecanoyl-CoA [cytosol]
   Genes: DBI
   Evidence: PMID 20511713, 11859412, 16908521, 8001684

162. Fatty Acid Beta Oxidation (C16->C16Oh), Mitochondrial
   FAD + H2O + palmitoyl-CoA → FADH2 + 3-Hydroxyhexadecanoyl Coenzyme A  (mitochondria)
   Genes: ACADVL and HADHA
   Evidence: PMID 9510849, 10657369

Subsystem: Fatty acid oxidation